Glycerol-3-phosphate dehydrogenase [NAD(+)], cytoplasmic (gene GPD1, UniProt P21695, HMDBP00837, locus 12q12-q13); also called GPD-C, GPDH-C (part 134 of 162)

Organism: Homo sapiens

Pathways
De Novo Triacylglycerol Biosynthesis TG(22:1(13Z)/20:4(5Z,8Z,11Z,14Z)/22:1(13Z)) (SMP23637); De Novo Triacylglycerol Biosynthesis TG(22:1(13Z)/20:4(5Z,8Z,11Z,14Z)/22:2(13Z,16Z)) (SMP23642); De Novo Triacylglycerol Biosynthesis TG(22:1(13Z)/20:4(5Z,8Z,11Z,14Z)/22:4(7Z,10Z,13Z,16Z)) (SMP23643); De Novo Triacylglycerol Biosynthesis TG(22:1(13Z)/20:4(5Z,8Z,11Z,14Z)/22:5(4Z,7Z,10Z,13Z,16Z)) (SMP23644); De Novo Triacylglycerol Biosynthesis TG(22:1(13Z)/20:4(5Z,8Z,11Z,14Z)/22:5(7Z,10Z,13Z,16Z,19Z)) (SMP23649); De Novo Triacylglycerol Biosynthesis TG(22:1(13Z)/20:4(5Z,8Z,11Z,14Z)/22:6(4Z,7Z,10Z,13Z,16Z,19Z)) (SMP23650); De Novo Triacylglycerol Biosynthesis TG(22:1(13Z)/20:4(5Z,8Z,11Z,14Z)/24:1(15Z)) (SMP23638); De Novo Triacylglycerol Biosynthesis TG(22:1(13Z)/20:4(8Z,11Z,14Z,17Z)/18:2(9Z,12Z)) (SMP23723); De Novo Triacylglycerol Biosynthesis TG(22:1(13Z)/20:4(8Z,11Z,14Z,17Z)/18:3(6Z,9Z,12Z)) (SMP23724); De Novo Triacylglycerol Biosynthesis TG(22:1(13Z)/20:4(8Z,11Z,14Z,17Z)/18:3(9Z,12Z,15Z)) (SMP23729); De Novo Triacylglycerol Biosynthesis TG(22:1(13Z)/20:4(8Z,11Z,14Z,17Z)/18:4(6Z,9Z,12Z,15Z)) (SMP23730); De Novo Triacylglycerol Biosynthesis TG(22:1(13Z)/20:4(8Z,11Z,14Z,17Z)/20:2(11Z,14Z)) (SMP36891); De Novo Triacylglycerol Biosynthesis TG(22:1(13Z)/20:4(8Z,11Z,14Z,17Z)/20:3(8Z,11Z,14Z)) (SMP36892); De Novo Triacylglycerol Biosynthesis TG(22:1(13Z)/20:4(8Z,11Z,14Z,17Z)/20:4(5Z,8Z,11Z,14Z)) (SMP23725); De Novo Triacylglycerol Biosynthesis TG(22:1(13Z)/20:4(8Z,11Z,14Z,17Z)/20:4(8Z,11Z,14Z,17Z)) (SMP23731); De Novo Triacylglycerol Biosynthesis TG(22:1(13Z)/20:4(8Z,11Z,14Z,17Z)/20:5(5Z,8Z,11Z,14Z,17Z)) (SMP23732); De Novo Triacylglycerol Biosynthesis TG(22:1(13Z)/20:4(8Z,11Z,14Z,17Z)/22:1(13Z)) (SMP23721); De Novo Triacylglycerol Biosynthesis TG(22:1(13Z)/20:4(8Z,11Z,14Z,17Z)/22:2(13Z,16Z)) (SMP23726); De Novo Triacylglycerol Biosynthesis TG(22:1(13Z)/20:4(8Z,11Z,14Z,17Z)/22:4(7Z,10Z,13Z,16Z)) (SMP23727); De Novo Triacylglycerol Biosynthesis TG(22:1(13Z)/20:4(8Z,11Z,14Z,17Z)/22:5(4Z,7Z,10Z,13Z,16Z)) (SMP23728); De Novo Triacylglycerol Biosynthesis TG(22:1(13Z)/20:4(8Z,11Z,14Z,17Z)/22:5(7Z,10Z,13Z,16Z,19Z)) (SMP23733); De Novo Triacylglycerol Biosynthesis TG(22:1(13Z)/20:4(8Z,11Z,14Z,17Z)/22:6(4Z,7Z,10Z,13Z,16Z,19Z)) (SMP23734); De Novo Triacylglycerol Biosynthesis TG(22:1(13Z)/20:4(8Z,11Z,14Z,17Z)/24:1(15Z)) (SMP23722); De Novo Triacylglycerol Biosynthesis TG(22:1(13Z)/20:5(5Z,8Z,11Z,14Z,17Z)/18:2(9Z,12Z)) (SMP23737); De Novo Triacylglycerol Biosynthesis TG(22:1(13Z)/20:5(5Z,8Z,11Z,14Z,17Z)/18:3(6Z,9Z,12Z)) (SMP23738); De Novo Triacylglycerol Biosynthesis TG(22:1(13Z)/20:5(5Z,8Z,11Z,14Z,17Z)/18:3(9Z,12Z,15Z)) (SMP23743); De Novo Triacylglycerol Biosynthesis TG(22:1(13Z)/20:5(5Z,8Z,11Z,14Z,17Z)/18:4(6Z,9Z,12Z,15Z)) (SMP23744); De Novo Triacylglycerol Biosynthesis TG(22:1(13Z)/20:5(5Z,8Z,11Z,14Z,17Z)/20:2(11Z,14Z)) (SMP36893); De Novo Triacylglycerol Biosynthesis TG(22:1(13Z)/20:5(5Z,8Z,11Z,14Z,17Z)/20:3(8Z,11Z,14Z)) (SMP36894); De Novo Triacylglycerol Biosynthesis TG(22:1(13Z)/20:5(5Z,8Z,11Z,14Z,17Z)/20:4(5Z,8Z,11Z,14Z)) (SMP23739); De Novo Triacylglycerol Biosynthesis TG(22:1(13Z)/20:5(5Z,8Z,11Z,14Z,17Z)/20:4(8Z,11Z,14Z,17Z)) (SMP23745); De Novo Triacylglycerol Biosynthesis TG(22:1(13Z)/20:5(5Z,8Z,11Z,14Z,17Z)/20:5(5Z,8Z,11Z,14Z,17Z)) (SMP23746); De Novo Triacylglycerol Biosynthesis TG(22:1(13Z)/20:5(5Z,8Z,11Z,14Z,17Z)/22:1(13Z)) (SMP23735); De Novo Triacylglycerol Biosynthesis TG(22:1(13Z)/20:5(5Z,8Z,11Z,14Z,17Z)/22:2(13Z,16Z)) (SMP23740); De Novo Triacylglycerol Biosynthesis TG(22:1(13Z)/20:5(5Z,8Z,11Z,14Z,17Z)/22:4(7Z,10Z,13Z,16Z)) (SMP23741); De Novo Triacylglycerol Biosynthesis TG(22:1(13Z)/20:5(5Z,8Z,11Z,14Z,17Z)/22:5(4Z,7Z,10Z,13Z,16Z)) (SMP23742); De Novo Triacylglycerol Biosynthesis TG(22:1(13Z)/20:5(5Z,8Z,11Z,14Z,17Z)/22:5(7Z,10Z,13Z,16Z,19Z)) (SMP23747); De Novo Triacylglycerol Biosynthesis TG(22:1(13Z)/20:5(5Z,8Z,11Z,14Z,17Z)/22:6(4Z,7Z,10Z,13Z,16Z,19Z)) (SMP23748); De Novo Triacylglycerol Biosynthesis TG(22:1(13Z)/20:5(5Z,8Z,11Z,14Z,17Z)/24:1(15Z)) (SMP23736); De Novo Triacylglycerol Biosynthesis TG(22:1(13Z)/22:0/18:2(9Z,12Z)) (SMP23471); De Novo Triacylglycerol Biosynthesis TG(22:1(13Z)/22:0/18:3(6Z,9Z,12Z)) (SMP23472); De Novo Triacylglycerol Biosynthesis TG(22:1(13Z)/22:0/18:3(9Z,12Z,15Z)) (SMP23477); De Novo Triacylglycerol Biosynthesis TG(22:1(13Z)/22:0/18:4(6Z,9Z,12Z,15Z)) (SMP23478); De Novo Triacylglycerol Biosynthesis TG(22:1(13Z)/22:0/20:2(11Z,14Z)) (SMP36895); De Novo Triacylglycerol Biosynthesis TG(22:1(13Z)/22:0/20:3(8Z,11Z,14Z)) (SMP36896); De Novo Triacylglycerol Biosynthesis TG(22:1(13Z)/22:0/20:4(5Z,8Z,11Z,14Z)) (SMP23473); De Novo Triacylglycerol Biosynthesis TG(22:1(13Z)/22:0/20:4(8Z,11Z,14Z,17Z)) (SMP23479); De Novo Triacylglycerol Biosynthesis TG(22:1(13Z)/22:0/20:5(5Z,8Z,11Z,14Z,17Z)) (SMP23480); De Novo Triacylglycerol Biosynthesis TG(22:1(13Z)/22:0/22:1(13Z)) (SMP23469); De Novo Triacylglycerol Biosynthesis TG(22:1(13Z)/22:0/22:2(13Z,16Z)) (SMP23474); De Novo Triacylglycerol Biosynthesis TG(22:1(13Z)/22:0/22:4(7Z,10Z,13Z,16Z)) (SMP23475); De Novo Triacylglycerol Biosynthesis TG(22:1(13Z)/22:0/22:5(4Z,7Z,10Z,13Z,16Z)) (SMP23476); De Novo Triacylglycerol Biosynthesis TG(22:1(13Z)/22:0/22:5(7Z,10Z,13Z,16Z,19Z)) (SMP23481); De Novo Triacylglycerol Biosynthesis TG(22:1(13Z)/22:0/22:6(4Z,7Z,10Z,13Z,16Z,19Z)) (SMP23482); De Novo Triacylglycerol Biosynthesis TG(22:1(13Z)/22:0/24:1(15Z)) (SMP23470); De Novo Triacylglycerol Biosynthesis TG(22:1(13Z)/22:1(13Z)/18:2(9Z,12Z)) (SMP23583); De Novo Triacylglycerol Biosynthesis TG(22:1(13Z)/22:1(13Z)/18:3(6Z,9Z,12Z)) (SMP23584); De Novo Triacylglycerol Biosynthesis TG(22:1(13Z)/22:1(13Z)/18:3(9Z,12Z,15Z)) (SMP23589); De Novo Triacylglycerol Biosynthesis TG(22:1(13Z)/22:1(13Z)/18:4(6Z,9Z,12Z,15Z)) (SMP23590); De Novo Triacylglycerol Biosynthesis TG(22:1(13Z)/22:1(13Z)/20:2(11Z,14Z)) (SMP36897); De Novo Triacylglycerol Biosynthesis TG(22:1(13Z)/22:1(13Z)/20:3(8Z,11Z,14Z)) (SMP36898); De Novo Triacylglycerol Biosynthesis TG(22:1(13Z)/22:1(13Z)/20:4(5Z,8Z,11Z,14Z)) (SMP23585); De Novo Triacylglycerol Biosynthesis TG(22:1(13Z)/22:1(13Z)/20:4(8Z,11Z,14Z,17Z)) (SMP23591); De Novo Triacylglycerol Biosynthesis TG(22:1(13Z)/22:1(13Z)/20:5(5Z,8Z,11Z,14Z,17Z)) (SMP23592); De Novo Triacylglycerol Biosynthesis TG(22:1(13Z)/22:1(13Z)/22:1(13Z)) (SMP23581); De Novo Triacylglycerol Biosynthesis TG(22:1(13Z)/22:1(13Z)/22:2(13Z,16Z)) (SMP23586); De Novo Triacylglycerol Biosynthesis TG(22:1(13Z)/22:1(13Z)/22:4(7Z,10Z,13Z,16Z)) (SMP23587); De Novo Triacylglycerol Biosynthesis TG(22:1(13Z)/22:1(13Z)/22:5(4Z,7Z,10Z,13Z,16Z)) (SMP23588); De Novo Triacylglycerol Biosynthesis TG(22:1(13Z)/22:1(13Z)/22:5(7Z,10Z,13Z,16Z,19Z)) (SMP23593); De Novo Triacylglycerol Biosynthesis TG(22:1(13Z)/22:1(13Z)/22:6(4Z,7Z,10Z,13Z,16Z,19Z)) (SMP23594); De Novo Triacylglycerol Biosynthesis TG(22:1(13Z)/22:1(13Z)/24:1(15Z)) (SMP23582); De Novo Triacylglycerol Biosynthesis TG(22:1(13Z)/22:2(13Z,16Z)/18:2(9Z,12Z)) (SMP23653); De Novo Triacylglycerol Biosynthesis TG(22:1(13Z)/22:2(13Z,16Z)/18:3(6Z,9Z,12Z)) (SMP23654); De Novo Triacylglycerol Biosynthesis TG(22:1(13Z)/22:2(13Z,16Z)/18:3(9Z,12Z,15Z)) (SMP23659); De Novo Triacylglycerol Biosynthesis TG(22:1(13Z)/22:2(13Z,16Z)/18:4(6Z,9Z,12Z,15Z)) (SMP23660); De Novo Triacylglycerol Biosynthesis TG(22:1(13Z)/22:2(13Z,16Z)/20:2(11Z,14Z)) (SMP36899); De Novo Triacylglycerol Biosynthesis TG(22:1(13Z)/22:2(13Z,16Z)/20:3(8Z,11Z,14Z)) (SMP36900); De Novo Triacylglycerol Biosynthesis TG(22:1(13Z)/22:2(13Z,16Z)/20:4(5Z,8Z,11Z,14Z)) (SMP23655); De Novo Triacylglycerol Biosynthesis TG(22:1(13Z)/22:2(13Z,16Z)/20:4(8Z,11Z,14Z,17Z)) (SMP23661); De Novo Triacylglycerol Biosynthesis TG(22:1(13Z)/22:2(13Z,16Z)/20:5(5Z,8Z,11Z,14Z,17Z)) (SMP23662); De Novo Triacylglycerol Biosynthesis TG(22:1(13Z)/22:2(13Z,16Z)/22:1(13Z)) (SMP23651); De Novo Triacylglycerol Biosynthesis TG(22:1(13Z)/22:2(13Z,16Z)/22:2(13Z,16Z)) (SMP23656); De Novo Triacylglycerol Biosynthesis TG(22:1(13Z)/22:2(13Z,16Z)/22:4(7Z,10Z,13Z,16Z)) (SMP23657); De Novo Triacylglycerol Biosynthesis TG(22:1(13Z)/22:2(13Z,16Z)/22:5(4Z,7Z,10Z,13Z,16Z)) (SMP23658); De Novo Triacylglycerol Biosynthesis TG(22:1(13Z)/22:2(13Z,16Z)/22:5(7Z,10Z,13Z,16Z,19Z)) (SMP23663); De Novo Triacylglycerol Biosynthesis TG(22:1(13Z)/22:2(13Z,16Z)/22:6(4Z,7Z,10Z,13Z,16Z,19Z)) (SMP23664); De Novo Triacylglycerol Biosynthesis TG(22:1(13Z)/22:2(13Z,16Z)/24:1(15Z)) (SMP23652); De Novo Triacylglycerol Biosynthesis TG(22:1(13Z)/22:4(7Z,10Z,13Z,16Z)/18:2(9Z,12Z)) (SMP23667); De Novo Triacylglycerol Biosynthesis TG(22:1(13Z)/22:4(7Z,10Z,13Z,16Z)/18:3(6Z,9Z,12Z)) (SMP23668); De Novo Triacylglycerol Biosynthesis TG(22:1(13Z)/22:4(7Z,10Z,13Z,16Z)/18:3(9Z,12Z,15Z)) (SMP23673); De Novo Triacylglycerol Biosynthesis TG(22:1(13Z)/22:4(7Z,10Z,13Z,16Z)/18:4(6Z,9Z,12Z,15Z)) (SMP23674); De Novo Triacylglycerol Biosynthesis TG(22:1(13Z)/22:4(7Z,10Z,13Z,16Z)/20:2(11Z,14Z)) (SMP36901); De Novo Triacylglycerol Biosynthesis TG(22:1(13Z)/22:4(7Z,10Z,13Z,16Z)/20:3(8Z,11Z,14Z)) (SMP36902); De Novo Triacylglycerol Biosynthesis TG(22:1(13Z)/22:4(7Z,10Z,13Z,16Z)/20:4(5Z,8Z,11Z,14Z)) (SMP23669); De Novo Triacylglycerol Biosynthesis TG(22:1(13Z)/22:4(7Z,10Z,13Z,16Z)/20:4(8Z,11Z,14Z,17Z)) (SMP23675); De Novo Triacylglycerol Biosynthesis TG(22:1(13Z)/22:4(7Z,10Z,13Z,16Z)/20:5(5Z,8Z,11Z,14Z,17Z)) (SMP23676); De Novo Triacylglycerol Biosynthesis TG(22:1(13Z)/22:4(7Z,10Z,13Z,16Z)/22:1(13Z)) (SMP23665); De Novo Triacylglycerol Biosynthesis TG(22:1(13Z)/22:4(7Z,10Z,13Z,16Z)/22:2(13Z,16Z)) (SMP23670); De Novo Triacylglycerol Biosynthesis TG(22:1(13Z)/22:4(7Z,10Z,13Z,16Z)/22:4(7Z,10Z,13Z,16Z)) (SMP23671); De Novo Triacylglycerol Biosynthesis TG(22:1(13Z)/22:4(7Z,10Z,13Z,16Z)/22:5(4Z,7Z,10Z,13Z,16Z)) (SMP23672); De Novo Triacylglycerol Biosynthesis TG(22:1(13Z)/22:4(7Z,10Z,13Z,16Z)/22:5(7Z,10Z,13Z,16Z,19Z)) (SMP23677); De Novo Triacylglycerol Biosynthesis TG(22:1(13Z)/22:4(7Z,10Z,13Z,16Z)/22:6(4Z,7Z,10Z,13Z,16Z,19Z)) (SMP23678); De Novo Triacylglycerol Biosynthesis TG(22:1(13Z)/22:4(7Z,10Z,13Z,16Z)/24:1(15Z)) (SMP23666); De Novo Triacylglycerol Biosynthesis TG(22:1(13Z)/22:5(4Z,7Z,10Z,13Z,16Z)/18:2(9Z,12Z)) (SMP23681); De Novo Triacylglycerol Biosynthesis TG(22:1(13Z)/22:5(4Z,7Z,10Z,13Z,16Z)/18:3(6Z,9Z,12Z)) (SMP23682); De Novo Triacylglycerol Biosynthesis TG(22:1(13Z)/22:5(4Z,7Z,10Z,13Z,16Z)/18:3(9Z,12Z,15Z)) (SMP23687); De Novo Triacylglycerol Biosynthesis TG(22:1(13Z)/22:5(4Z,7Z,10Z,13Z,16Z)/18:4(6Z,9Z,12Z,15Z)) (SMP23688); De Novo Triacylglycerol Biosynthesis TG(22:1(13Z)/22:5(4Z,7Z,10Z,13Z,16Z)/20:2(11Z,14Z)) (SMP36903); De Novo Triacylglycerol Biosynthesis TG(22:1(13Z)/22:5(4Z,7Z,10Z,13Z,16Z)/20:3(8Z,11Z,14Z)) (SMP36904); De Novo Triacylglycerol Biosynthesis TG(22:1(13Z)/22:5(4Z,7Z,10Z,13Z,16Z)/20:4(5Z,8Z,11Z,14Z)) (SMP23683); De Novo Triacylglycerol Biosynthesis TG(22:1(13Z)/22:5(4Z,7Z,10Z,13Z,16Z)/20:4(8Z,11Z,14Z,17Z)) (SMP23689); De Novo Triacylglycerol Biosynthesis TG(22:1(13Z)/22:5(4Z,7Z,10Z,13Z,16Z)/20:5(5Z,8Z,11Z,14Z,17Z)) (SMP23690); De Novo Triacylglycerol Biosynthesis TG(22:1(13Z)/22:5(4Z,7Z,10Z,13Z,16Z)/22:1(13Z)) (SMP23679); De Novo Triacylglycerol Biosynthesis TG(22:1(13Z)/22:5(4Z,7Z,10Z,13Z,16Z)/22:2(13Z,16Z)) (SMP23684); De Novo Triacylglycerol Biosynthesis TG(22:1(13Z)/22:5(4Z,7Z,10Z,13Z,16Z)/22:4(7Z,10Z,13Z,16Z)) (SMP23685); De Novo Triacylglycerol Biosynthesis TG(22:1(13Z)/22:5(4Z,7Z,10Z,13Z,16Z)/22:5(4Z,7Z,10Z,13Z,16Z)) (SMP23686); De Novo Triacylglycerol Biosynthesis TG(22:1(13Z)/22:5(4Z,7Z,10Z,13Z,16Z)/22:5(7Z,10Z,13Z,16Z,19Z)) (SMP23691); De Novo Triacylglycerol Biosynthesis TG(22:1(13Z)/22:5(4Z,7Z,10Z,13Z,16Z)/22:6(4Z,7Z,10Z,13Z,16Z,19Z)) (SMP23692); De Novo Triacylglycerol Biosynthesis TG(22:1(13Z)/22:5(4Z,7Z,10Z,13Z,16Z)/24:1(15Z)) (SMP23680); De Novo Triacylglycerol Biosynthesis TG(22:1(13Z)/22:5(7Z,10Z,13Z,16Z,19Z)/18:2(9Z,12Z)) (SMP23751); De Novo Triacylglycerol Biosynthesis TG(22:1(13Z)/22:5(7Z,10Z,13Z,16Z,19Z)/18:3(6Z,9Z,12Z)) (SMP23752); De Novo Triacylglycerol Biosynthesis TG(22:1(13Z)/22:5(7Z,10Z,13Z,16Z,19Z)/18:3(9Z,12Z,15Z)) (SMP23757); De Novo Triacylglycerol Biosynthesis TG(22:1(13Z)/22:5(7Z,10Z,13Z,16Z,19Z)/18:4(6Z,9Z,12Z,15Z)) (SMP23758); De Novo Triacylglycerol Biosynthesis TG(22:1(13Z)/22:5(7Z,10Z,13Z,16Z,19Z)/20:2(11Z,14Z)) (SMP36905); De Novo Triacylglycerol Biosynthesis TG(22:1(13Z)/22:5(7Z,10Z,13Z,16Z,19Z)/20:3(8Z,11Z,14Z)) (SMP36906); De Novo Triacylglycerol Biosynthesis TG(22:1(13Z)/22:5(7Z,10Z,13Z,16Z,19Z)/20:4(5Z,8Z,11Z,14Z)) (SMP23753); De Novo Triacylglycerol Biosynthesis TG(22:1(13Z)/22:5(7Z,10Z,13Z,16Z,19Z)/20:4(8Z,11Z,14Z,17Z)) (SMP23759); De Novo Triacylglycerol Biosynthesis TG(22:1(13Z)/22:5(7Z,10Z,13Z,16Z,19Z)/20:5(5Z,8Z,11Z,14Z,17Z)) (SMP23760); De Novo Triacylglycerol Biosynthesis TG(22:1(13Z)/22:5(7Z,10Z,13Z,16Z,19Z)/22:1(13Z)) (SMP23749); De Novo Triacylglycerol Biosynthesis TG(22:1(13Z)/22:5(7Z,10Z,13Z,16Z,19Z)/22:2(13Z,16Z)) (SMP23754); De Novo Triacylglycerol Biosynthesis TG(22:1(13Z)/22:5(7Z,10Z,13Z,16Z,19Z)/22:4(7Z,10Z,13Z,16Z)) (SMP23755); De Novo Triacylglycerol Biosynthesis TG(22:1(13Z)/22:5(7Z,10Z,13Z,16Z,19Z)/22:5(4Z,7Z,10Z,13Z,16Z)) (SMP23756); De Novo Triacylglycerol Biosynthesis TG(22:1(13Z)/22:5(7Z,10Z,13Z,16Z,19Z)/22:5(7Z,10Z,13Z,16Z,19Z)) (SMP23761); De Novo Triacylglycerol Biosynthesis TG(22:1(13Z)/22:5(7Z,10Z,13Z,16Z,19Z)/22:6(4Z,7Z,10Z,13Z,16Z,19Z)) (SMP23762); De Novo Triacylglycerol Biosynthesis TG(22:1(13Z)/22:5(7Z,10Z,13Z,16Z,19Z)/24:1(15Z)) (SMP23750); De Novo Triacylglycerol Biosynthesis TG(22:1(13Z)/22:6(4Z,7Z,10Z,13Z,16Z,19Z)/18:2(9Z,12Z)) (SMP23765); De Novo Triacylglycerol Biosynthesis TG(22:1(13Z)/22:6(4Z,7Z,10Z,13Z,16Z,19Z)/18:3(6Z,9Z,12Z)) (SMP23766); De Novo Triacylglycerol Biosynthesis TG(22:1(13Z)/22:6(4Z,7Z,10Z,13Z,16Z,19Z)/18:3(9Z,12Z,15Z)) (SMP23771); De Novo Triacylglycerol Biosynthesis TG(22:1(13Z)/22:6(4Z,7Z,10Z,13Z,16Z,19Z)/18:4(6Z,9Z,12Z,15Z)) (SMP23772); De Novo Triacylglycerol Biosynthesis TG(22:1(13Z)/22:6(4Z,7Z,10Z,13Z,16Z,19Z)/20:2(11Z,14Z)) (SMP36907); De Novo Triacylglycerol Biosynthesis TG(22:1(13Z)/22:6(4Z,7Z,10Z,13Z,16Z,19Z)/20:3(8Z,11Z,14Z)) (SMP36908); De Novo Triacylglycerol Biosynthesis TG(22:1(13Z)/22:6(4Z,7Z,10Z,13Z,16Z,19Z)/20:4(5Z,8Z,11Z,14Z)) (SMP23767); De Novo Triacylglycerol Biosynthesis TG(22:1(13Z)/22:6(4Z,7Z,10Z,13Z,16Z,19Z)/20:4(8Z,11Z,14Z,17Z)) (SMP23773); De Novo Triacylglycerol Biosynthesis TG(22:1(13Z)/22:6(4Z,7Z,10Z,13Z,16Z,19Z)/20:5(5Z,8Z,11Z,14Z,17Z)) (SMP23774); De Novo Triacylglycerol Biosynthesis TG(22:1(13Z)/22:6(4Z,7Z,10Z,13Z,16Z,19Z)/22:1(13Z)) (SMP23763); De Novo Triacylglycerol Biosynthesis TG(22:1(13Z)/22:6(4Z,7Z,10Z,13Z,16Z,19Z)/22:2(13Z,16Z)) (SMP23768); De Novo Triacylglycerol Biosynthesis TG(22:1(13Z)/22:6(4Z,7Z,10Z,13Z,16Z,19Z)/22:4(7Z,10Z,13Z,16Z)) (SMP23769); De Novo Triacylglycerol Biosynthesis TG(22:1(13Z)/22:6(4Z,7Z,10Z,13Z,16Z,19Z)/22:5(4Z,7Z,10Z,13Z,16Z)) (SMP23770); De Novo Triacylglycerol Biosynthesis TG(22:1(13Z)/22:6(4Z,7Z,10Z,13Z,16Z,19Z)/22:5(7Z,10Z,13Z,16Z,19Z)) (SMP23775); De Novo Triacylglycerol Biosynthesis TG(22:1(13Z)/22:6(4Z,7Z,10Z,13Z,16Z,19Z)/22:6(4Z,7Z,10Z,13Z,16Z,19Z)) (SMP23776); De Novo Triacylglycerol Biosynthesis TG(22:1(13Z)/22:6(4Z,7Z,10Z,13Z,16Z,19Z)/24:1(15Z)) (SMP23764); De Novo Triacylglycerol Biosynthesis TG(22:1(13Z)/24:0/18:2(9Z,12Z)) (SMP23485); De Novo Triacylglycerol Biosynthesis TG(22:1(13Z)/24:0/18:3(6Z,9Z,12Z)) (SMP23486); De Novo Triacylglycerol Biosynthesis TG(22:1(13Z)/24:0/18:3(9Z,12Z,15Z)) (SMP23491); De Novo Triacylglycerol Biosynthesis TG(22:1(13Z)/24:0/18:4(6Z,9Z,12Z,15Z)) (SMP23492); De Novo Triacylglycerol Biosynthesis TG(22:1(13Z)/24:0/20:2(11Z,14Z)) (SMP36909); De Novo Triacylglycerol Biosynthesis TG(22:1(13Z)/24:0/20:3(8Z,11Z,14Z)) (SMP36910); De Novo Triacylglycerol Biosynthesis TG(22:1(13Z)/24:0/20:4(5Z,8Z,11Z,14Z)) (SMP23487); De Novo Triacylglycerol Biosynthesis TG(22:1(13Z)/24:0/20:4(8Z,11Z,14Z,17Z)) (SMP23493); De Novo Triacylglycerol Biosynthesis TG(22:1(13Z)/24:0/20:5(5Z,8Z,11Z,14Z,17Z)) (SMP23494); De Novo Triacylglycerol Biosynthesis TG(22:1(13Z)/24:0/22:1(13Z)) (SMP23483); De Novo Triacylglycerol Biosynthesis TG(22:1(13Z)/24:0/22:2(13Z,16Z)) (SMP23488); De Novo Triacylglycerol Biosynthesis TG(22:1(13Z)/24:0/22:4(7Z,10Z,13Z,16Z)) (SMP23489); De Novo Triacylglycerol Biosynthesis TG(22:1(13Z)/24:0/22:5(4Z,7Z,10Z,13Z,16Z)) (SMP23490); De Novo Triacylglycerol Biosynthesis TG(22:1(13Z)/24:0/22:5(7Z,10Z,13Z,16Z,19Z)) (SMP23495); De Novo Triacylglycerol Biosynthesis TG(22:1(13Z)/24:0/22:6(4Z,7Z,10Z,13Z,16Z,19Z)) (SMP23496); De Novo Triacylglycerol Biosynthesis TG(22:1(13Z)/24:0/24:1(15Z)) (SMP23484); De Novo Triacylglycerol Biosynthesis TG(22:1(13Z)/24:1(15Z)/18:2(9Z,12Z)) (SMP23597); De Novo Triacylglycerol Biosynthesis TG(22:1(13Z)/24:1(15Z)/18:3(6Z,9Z,12Z)) (SMP23598); De Novo Triacylglycerol Biosynthesis TG(22:1(13Z)/24:1(15Z)/18:3(9Z,12Z,15Z)) (SMP23603); De Novo Triacylglycerol Biosynthesis TG(22:1(13Z)/24:1(15Z)/18:4(6Z,9Z,12Z,15Z)) (SMP23604); De Novo Triacylglycerol Biosynthesis TG(22:1(13Z)/24:1(15Z)/20:2(11Z,14Z)) (SMP36911); De Novo Triacylglycerol Biosynthesis TG(22:1(13Z)/24:1(15Z)/20:3(8Z,11Z,14Z)) (SMP36912); De Novo Triacylglycerol Biosynthesis TG(22:1(13Z)/24:1(15Z)/20:4(5Z,8Z,11Z,14Z)) (SMP23599); De Novo Triacylglycerol Biosynthesis TG(22:1(13Z)/24:1(15Z)/20:4(8Z,11Z,14Z,17Z)) (SMP23605); De Novo Triacylglycerol Biosynthesis TG(22:1(13Z)/24:1(15Z)/20:5(5Z,8Z,11Z,14Z,17Z)) (SMP23606); De Novo Triacylglycerol Biosynthesis TG(22:1(13Z)/24:1(15Z)/22:1(13Z)) (SMP23595); De Novo Triacylglycerol Biosynthesis TG(22:1(13Z)/24:1(15Z)/22:2(13Z,16Z)) (SMP23600); De Novo Triacylglycerol Biosynthesis TG(22:1(13Z)/24:1(15Z)/22:4(7Z,10Z,13Z,16Z)) (SMP23601); De Novo Triacylglycerol Biosynthesis TG(22:1(13Z)/24:1(15Z)/22:5(4Z,7Z,10Z,13Z,16Z)) (SMP23602); De Novo Triacylglycerol Biosynthesis TG(22:1(13Z)/24:1(15Z)/22:5(7Z,10Z,13Z,16Z,19Z)) (SMP23607); De Novo Triacylglycerol Biosynthesis TG(22:1(13Z)/24:1(15Z)/22:6(4Z,7Z,10Z,13Z,16Z,19Z)) (SMP23608); De Novo Triacylglycerol Biosynthesis TG(22:1(13Z)/24:1(15Z)/24:1(15Z)) (SMP23596); De Novo Triacylglycerol Biosynthesis TG(22:2(13Z,16Z)/14:0/18:3(9Z,12Z,15Z)) (SMP24978); De Novo Triacylglycerol Biosynthesis TG(22:2(13Z,16Z)/14:0/18:4(6Z,9Z,12Z,15Z)) (SMP24979); De Novo Triacylglycerol Biosynthesis TG(22:2(13Z,16Z)/14:0/20:4(8Z,11Z,14Z,17Z)) (SMP24980); De Novo Triacylglycerol Biosynthesis TG(22:2(13Z,16Z)/14:0/20:5(5Z,8Z,11Z,14Z,17Z)) (SMP24981); De Novo Triacylglycerol Biosynthesis TG(22:2(13Z,16Z)/14:0/22:2(13Z,16Z)) (SMP24975); De Novo Triacylglycerol Biosynthesis TG(22:2(13Z,16Z)/14:0/22:4(7Z,10Z,13Z,16Z)) (SMP24976); De Novo Triacylglycerol Biosynthesis TG(22:2(13Z,16Z)/14:0/22:5(4Z,7Z,10Z,13Z,16Z)) (SMP24977); De Novo Triacylglycerol Biosynthesis TG(22:2(13Z,16Z)/14:0/22:5(7Z,10Z,13Z,16Z,19Z)) (SMP24982); De Novo Triacylglycerol Biosynthesis TG(22:2(13Z,16Z)/14:0/22:6(4Z,7Z,10Z,13Z,16Z,19Z)) (SMP24983); De Novo Triacylglycerol Biosynthesis TG(22:2(13Z,16Z)/14:1(9Z)/18:3(9Z,12Z,15Z)) (SMP25041); De Novo Triacylglycerol Biosynthesis TG(22:2(13Z,16Z)/14:1(9Z)/18:4(6Z,9Z,12Z,15Z)) (SMP25042); De Novo Triacylglycerol Biosynthesis TG(22:2(13Z,16Z)/14:1(9Z)/20:4(8Z,11Z,14Z,17Z)) (SMP25043); De Novo Triacylglycerol Biosynthesis TG(22:2(13Z,16Z)/14:1(9Z)/20:5(5Z,8Z,11Z,14Z,17Z)) (SMP25044); De Novo Triacylglycerol Biosynthesis TG(22:2(13Z,16Z)/14:1(9Z)/22:2(13Z,16Z)) (SMP25038); De Novo Triacylglycerol Biosynthesis TG(22:2(13Z,16Z)/14:1(9Z)/22:4(7Z,10Z,13Z,16Z)) (SMP25039); De Novo Triacylglycerol Biosynthesis TG(22:2(13Z,16Z)/14:1(9Z)/22:5(4Z,7Z,10Z,13Z,16Z)) (SMP25040); De Novo Triacylglycerol Biosynthesis TG(22:2(13Z,16Z)/14:1(9Z)/22:5(7Z,10Z,13Z,16Z,19Z)) (SMP25045); De Novo Triacylglycerol Biosynthesis TG(22:2(13Z,16Z)/14:1(9Z)/22:6(4Z,7Z,10Z,13Z,16Z,19Z)) (SMP25046); De Novo Triacylglycerol Biosynthesis TG(22:2(13Z,16Z)/15:0/18:3(9Z,12Z,15Z)) (SMP24987); De Novo Triacylglycerol Biosynthesis TG(22:2(13Z,16Z)/15:0/18:4(6Z,9Z,12Z,15Z)) (SMP24988); De Novo Triacylglycerol Biosynthesis TG(22:2(13Z,16Z)/15:0/20:4(8Z,11Z,14Z,17Z)) (SMP24989); De Novo Triacylglycerol Biosynthesis TG(22:2(13Z,16Z)/15:0/20:5(5Z,8Z,11Z,14Z,17Z)) (SMP24990); De Novo Triacylglycerol Biosynthesis TG(22:2(13Z,16Z)/15:0/22:2(13Z,16Z)) (SMP24984); De Novo Triacylglycerol Biosynthesis TG(22:2(13Z,16Z)/15:0/22:4(7Z,10Z,13Z,16Z)) (SMP24985); De Novo Triacylglycerol Biosynthesis TG(22:2(13Z,16Z)/15:0/22:5(4Z,7Z,10Z,13Z,16Z)) (SMP24986); De Novo Triacylglycerol Biosynthesis TG(22:2(13Z,16Z)/15:0/22:5(7Z,10Z,13Z,16Z,19Z)) (SMP24991); De Novo Triacylglycerol Biosynthesis TG(22:2(13Z,16Z)/15:0/22:6(4Z,7Z,10Z,13Z,16Z,19Z)) (SMP24992); De Novo Triacylglycerol Biosynthesis TG(22:2(13Z,16Z)/16:0/18:3(9Z,12Z,15Z)) (SMP24996); De Novo Triacylglycerol Biosynthesis TG(22:2(13Z,16Z)/16:0/18:4(6Z,9Z,12Z,15Z)) (SMP24997); De Novo Triacylglycerol Biosynthesis TG(22:2(13Z,16Z)/16:0/20:4(8Z,11Z,14Z,17Z)) (SMP24998); De Novo Triacylglycerol Biosynthesis TG(22:2(13Z,16Z)/16:0/20:5(5Z,8Z,11Z,14Z,17Z)) (SMP24999); De Novo Triacylglycerol Biosynthesis TG(22:2(13Z,16Z)/16:0/22:2(13Z,16Z)) (SMP24993); De Novo Triacylglycerol Biosynthesis TG(22:2(13Z,16Z)/16:0/22:4(7Z,10Z,13Z,16Z)) (SMP24994); De Novo Triacylglycerol Biosynthesis TG(22:2(13Z,16Z)/16:0/22:5(4Z,7Z,10Z,13Z,16Z)) (SMP24995); De Novo Triacylglycerol Biosynthesis TG(22:2(13Z,16Z)/16:0/22:5(7Z,10Z,13Z,16Z,19Z)) (SMP25000); De Novo Triacylglycerol Biosynthesis TG(22:2(13Z,16Z)/16:0/22:6(4Z,7Z,10Z,13Z,16Z,19Z)) (SMP25001); De Novo Triacylglycerol Biosynthesis TG(22:2(13Z,16Z)/16:1(9Z)/18:3(9Z,12Z,15Z)) (SMP25050); De Novo Triacylglycerol Biosynthesis TG(22:2(13Z,16Z)/16:1(9Z)/18:4(6Z,9Z,12Z,15Z)) (SMP25051); De Novo Triacylglycerol Biosynthesis TG(22:2(13Z,16Z)/16:1(9Z)/20:4(8Z,11Z,14Z,17Z)) (SMP25052); De Novo Triacylglycerol Biosynthesis TG(22:2(13Z,16Z)/16:1(9Z)/20:5(5Z,8Z,11Z,14Z,17Z)) (SMP25053); De Novo Triacylglycerol Biosynthesis TG(22:2(13Z,16Z)/16:1(9Z)/22:2(13Z,16Z)) (SMP25047); De Novo Triacylglycerol Biosynthesis TG(22:2(13Z,16Z)/16:1(9Z)/22:4(7Z,10Z,13Z,16Z)) (SMP25048); De Novo Triacylglycerol Biosynthesis TG(22:2(13Z,16Z)/16:1(9Z)/22:5(4Z,7Z,10Z,13Z,16Z)) (SMP25049); De Novo Triacylglycerol Biosynthesis TG(22:2(13Z,16Z)/16:1(9Z)/22:5(7Z,10Z,13Z,16Z,19Z)) (SMP25054); De Novo Triacylglycerol Biosynthesis TG(22:2(13Z,16Z)/16:1(9Z)/22:6(4Z,7Z,10Z,13Z,16Z,19Z)) (SMP25055); De Novo Triacylglycerol Biosynthesis TG(22:2(13Z,16Z)/18:0/18:3(9Z,12Z,15Z)) (SMP25005); De Novo Triacylglycerol Biosynthesis TG(22:2(13Z,16Z)/18:0/18:4(6Z,9Z,12Z,15Z)) (SMP25006); De Novo Triacylglycerol Biosynthesis TG(22:2(13Z,16Z)/18:0/20:4(8Z,11Z,14Z,17Z)) (SMP25007); De Novo Triacylglycerol Biosynthesis TG(22:2(13Z,16Z)/18:0/20:5(5Z,8Z,11Z,14Z,17Z)) (SMP25008); De Novo Triacylglycerol Biosynthesis TG(22:2(13Z,16Z)/18:0/22:2(13Z,16Z)) (SMP25002); De Novo Triacylglycerol Biosynthesis TG(22:2(13Z,16Z)/18:0/22:4(7Z,10Z,13Z,16Z)) (SMP25003); De Novo Triacylglycerol Biosynthesis TG(22:2(13Z,16Z)/18:0/22:5(4Z,7Z,10Z,13Z,16Z)) (SMP25004); De Novo Triacylglycerol Biosynthesis TG(22:2(13Z,16Z)/18:0/22:5(7Z,10Z,13Z,16Z,19Z)) (SMP25009); De Novo Triacylglycerol Biosynthesis TG(22:2(13Z,16Z)/18:0/22:6(4Z,7Z,10Z,13Z,16Z,19Z)) (SMP25010); De Novo Triacylglycerol Biosynthesis TG(22:2(13Z,16Z)/18:1(11Z)/18:3(9Z,12Z,15Z)) (SMP25059); De Novo Triacylglycerol Biosynthesis TG(22:2(13Z,16Z)/18:1(11Z)/18:4(6Z,9Z,12Z,15Z)) (SMP25060); De Novo Triacylglycerol Biosynthesis TG(22:2(13Z,16Z)/18:1(11Z)/20:4(8Z,11Z,14Z,17Z)) (SMP25061)